A KEGG organism pathway
Organism: Pectobacterium parmentieri WPP163 (Prokaryotes > Bacteria > Enterobacteria > Pectobacterium)
Genes are placed on KEGG's reference pathway by orthology. The organism may not use every step.

[Reaction sequence 1]
(1) L-Aspartate => 4-Phospho-L-aspartate. ATP + L-Aspartate <=> ADP + 4-Phospho-L-aspartate (R00480, EC 2.7.2.4). Catalysed by aspartate kinase: Pecwa_3947; bifunctional aspartokinase / homoserine dehydrogenase 1: Pecwa_3863; bifunctional aspartokinase / homoserine dehydrogenase 2: Pecwa_0190.
(2) 4-Phospho-L-aspartate => L-Aspartate 4-semialdehyde. L-Aspartate 4-semialdehyde + Orthophosphate + NADP+ <=> 4-Phospho-L-aspartate + NADPH + H+ (R02291, EC 1.2.1.11). Catalysed by aspartate-semialdehyde dehydrogenase: Pecwa_4139.
(3) L-Aspartate 4-semialdehyde => (2S,4S)-4-Hydroxy-2,3,4,5-tetrahydrodipicolinate. L-Aspartate 4-semialdehyde + Pyruvate <=> (2S,4S)-4-Hydroxy-2,3,4,5-tetrahydrodipicolinate + H2O (R10147, EC 4.3.3.7). Catalysed by 4-hydroxy-tetrahydrodipicolinate synthase: Pecwa_0016, Pecwa_3179, Pecwa_3709, Pecwa_4125.
(4) (2S,4S)-4-Hydroxy-2,3,4,5-tetrahydrodipicolinate => 2,3,4,5-Tetrahydrodipicolinate. 2,3,4,5-Tetrahydrodipicolinate + NAD+ + H2O <=> (2S,4S)-4-Hydroxy-2,3,4,5-tetrahydrodipicolinate + NADH + H+ (R04198, EC 1.17.1.8). Catalysed by 4-hydroxy-tetrahydrodipicolinate reductase: Pecwa_3842. Alternatively: 2,3,4,5-Tetrahydrodipicolinate + NADP+ + H2O <=> (2S,4S)-4-Hydroxy-2,3,4,5-tetrahydrodipicolinate + NADPH + H+ (R04199, EC 1.17.1.8). Catalysed by 4-hydroxy-tetrahydrodipicolinate reductase: Pecwa_3842.
(5) 2,3,4,5-Tetrahydrodipicolinate => N-Succinyl-2-L-amino-6-oxoheptanedioate. Succinyl-CoA + 2,3,4,5-Tetrahydrodipicolinate + H2O <=> CoA + N-Succinyl-2-L-amino-6-oxoheptanedioate (R04365, EC 2.3.1.117). Catalysed by 2,3,4,5-tetrahydropyridine-2,6-dicarboxylate N-succinyltransferase: Pecwa_3363.
(6) N-Succinyl-2-L-amino-6-oxoheptanedioate <=> N-Succinyl-LL-2,6-diaminoheptanedioate. N-Succinyl-LL-2,6-diaminoheptanedioate + 2-Oxoglutarate <=> N-Succinyl-2-L-amino-6-oxoheptanedioate + L-Glutamate (R04475, EC 2.6.1.17). Catalysed by acetylornithine/N-succinyldiaminopimelate aminotransferase: Pecwa_4033.
(7) N-Succinyl-LL-2,6-diaminoheptanedioate => LL-2,6-Diaminoheptanedioate. N-Succinyl-LL-2,6-diaminoheptanedioate + H2O <=> Succinate + LL-2,6-Diaminoheptanedioate (R02734, EC 3.5.1.18). Catalysed by succinyl-diaminopimelate desuccinylase: Pecwa_3162.
(8) LL-2,6-Diaminoheptanedioate <=> meso-2,6-Diaminoheptanedioate (R02735, EC 5.1.1.7). Catalysed by diaminopimelate epimerase: Pecwa_4166.
(9) meso-2,6-Diaminoheptanedioate => L-Lysine. meso-2,6-Diaminoheptanedioate <=> L-Lysine + CO2 (R00451, EC 4.1.1.20). Catalysed by diaminopimelate decarboxylase: Pecwa_3625.

[Further reactions]
- meso-2,6-Diaminoheptanedioate => UDP-N-acetylmuramoyl-L-alanyl-gamma-D-glutamyl-meso-2,6-diaminopimelate. ATP + UDP-N-acetylmuramoyl-L-alanyl-D-glutamate + meso-2,6-Diaminoheptanedioate <=> ADP + Orthophosphate + UDP-N-acetylmuramoyl-L-alanyl-gamma-D-glutamyl-meso-2,6-diaminopimelate (R02788, EC 6.3.2.13). Catalysed by UDP-N-acetylmuramoyl-L-alanyl-D-glutamate--2,6-diaminopimelate ligase: Pecwa_3785.
- UDP-N-acetylmuramoyl-L-alanyl-gamma-D-glutamyl-meso-2,6-diaminopimelate => UDP-N-acetylmuramoyl-L-alanyl-D-glutamyl-6-carboxy-L-lysyl-D-alanyl-D-alanine. ATP + UDP-N-acetylmuramoyl-L-alanyl-gamma-D-glutamyl-meso-2,6-diaminopimelate + D-Alanyl-D-alanine <=> ADP + Orthophosphate + UDP-N-acetylmuramoyl-L-alanyl-D-glutamyl-6-carboxy-L-lysyl-D-alanyl-D-alanine (R04617, EC 6.3.2.10). Catalysed by UDP-N-acetylmuramoyl-tripeptide--D-alanyl-D-alanine ligase: Pecwa_3784.
- L-Homoserine <=> L-Aspartate 4-semialdehyde. L-Homoserine + NAD+ <=> L-Aspartate 4-semialdehyde + NADH + H+ (R01773, EC 1.1.1.3). Catalysed by bifunctional aspartokinase / homoserine dehydrogenase 1: Pecwa_3863; bifunctional aspartokinase / homoserine dehydrogenase 2: Pecwa_0190.
- L-Homoserine <=> L-Aspartate 4-semialdehyde. L-Homoserine + NADP+ <=> L-Aspartate 4-semialdehyde + NADPH + H+ (R01775, EC 1.1.1.3). Catalysed by bifunctional aspartokinase / homoserine dehydrogenase 1: Pecwa_3863; bifunctional aspartokinase / homoserine dehydrogenase 2: Pecwa_0190.

[Compounds on the reference map, across all species]
Acetyl-CoA; 2-Oxoglutarate; L-Lysine; L-Aspartate; L-Homoserine; 2-Oxoadipate; L-Aspartate 4-semialdehyde; N6-(L-1,3-Dicarboxypropyl)-L-lysine; LL-2,6-Diaminoheptanedioate; meso-2,6-Diaminoheptanedioate; L-2-Aminoadipate; (R)-2-Hydroxybutane-1,2,4-tricarboxylate; 4-Phospho-L-aspartate; L-2-Amino-6-oxoheptanedioate; 2,3,4,5-Tetrahydrodipicolinate; (Z)-But-1-ene-1,2,4-tricarboxylate; L-2-Aminoadipate 6-semialdehyde; N6-Acetyl-LL-2,6-diaminoheptanedioate; N-Succinyl-LL-2,6-diaminoheptanedioate; N-Succinyl-2-L-amino-6-oxoheptanedioate; UDP-N-acetylmuramoyl-L-alanyl-gamma-D-glutamyl-meso-2,6-diaminopimelate; UDP-N-acetylmuramoyl-L-alanyl-D-glutamyl-6-carboxy-L-lysyl-D-alanyl-D-alanine; alpha-Aminoadipoyl-S-acyl enzyme; N-Acetyl-L-2-amino-6-oxopimelate; L-2-Aminoadipate adenylate; Homoisocitrate; L-Pyrrolysine; LysW-gamma-L-alpha-aminoadipate; LysW-gamma-L-alpha-aminoadipyl 6-phosphate; LysW-gamma-L-alpha-aminoadipate 6-semialdehyde; LysW-gamma-L-lysine; (2S,4S)-4-Hydroxy-2,3,4,5-tetrahydrodipicolinate; (2R,3R)-3-Methylornithine; (2R,3R)-3-Methylornithinyl-N6-lysine; (2R,3R)-3-Methylglutamyl-5-semialdehyde-N6-lysine

The pathway described above: Lysine biosynthesis - Pectobacterium parmentieri WPP163
KEGG pathway pwa00300
Class: Metabolism > Amino acid metabolism

[Modules complete in this genome]
- Lysine biosynthesis, succinyl-DAP pathway, aspartate => lysine (M00016)

[Related pathways]
- Glycolysis / Gluconeogenesis; Citrate cycle (TCA cycle); Alanine, aspartate and glutamate metabolism; Glycine, serine and threonine metabolism; Lysine degradation; Peptidoglycan biosynthesis; Pyruvate metabolism
